One subsystem of AGORA2 Lactobacillus fermentum IFO 3956, a genome-scale metabolic model of Lactobacillus fermentum IFO 3956, version 2.01: 12 reactions and 11 genes.
Reactions are grouped by the subsystem they have in other AGORA2 strains.

1. ATP phosphoribosyltransferase, EC 2.4.2.17
   ATP + 5-Phospho-alpha-D-ribose 1-diphosphate → Diphosphate + 1-(5-Phosphoribosyl)-ATP  (cytoplasm)
   Genes: 334390.5.827_2.peg

2. phosphoribosyl-ATP pyrophosphatase, EC 3.6.1.31
   H2O + 1-(5-Phosphoribosyl)-ATP → H+ + Diphosphate + 1-(5-Phosphoribosyl)-AMP  (cytoplasm)
   Genes: 334390.5.835_4.peg

3. phosphoribosyl-AMP cyclohydrolase, EC 3.5.4.19
   H2O + 1-(5-Phosphoribosyl)-AMP → 1-(5-Phosphoribosyl)-5-[(5-phosphoribosylamino)methylideneamino]imidazole-4-carboxamide  (cytoplasm)
   Genes: 334390.5.834_5.peg

4. 1-(5-phosphoribosyl)-5-[(5-phosphoribosylamino)methylideneamino)imidazole-4-carboxamide isomerase, EC 5.3.1.16
   1-(5-Phosphoribosyl)-5-[(5-phosphoribosylamino)methylideneamino]imidazole-4-carboxamide ⇌ 5-[(5-phospho-1-deoxyribulos-1-ylamino)methylideneamino]-1-(5-phosphoribosyl)imidazole-4-carboxamide  (cytoplasm)
   Genes: 334390.5.832_6.peg

5. Imidazole-glycerol-3-phosphate synthase, EC 2.4.2.-
   L-glutamine + 5-[(5-phospho-1-deoxyribulos-1-ylamino)methylideneamino]-1-(5-phosphoribosyl)imidazole-4-carboxamide → 5-Amino-1-(5-Phospho-D-ribosyl)imidazole-4-carboxamide + D-erythro-1-(Imidazol-4-yl)glycerol 3-phosphate + L-glutamate + H+  (cytoplasm)
   Genes: 334390.5.823_7.peg

6. imidazoleglycerol-phosphate dehydratase, EC 4.2.1.19
   D-erythro-1-(Imidazol-4-yl)glycerol 3-phosphate → H2O + 3-(Imidazol-4-yl)-2-oxopropyl phosphate  (cytoplasm)
   Genes: 334390.5.830_8.peg

7. Histidinol-phosphate aminotransferase (EC 2.6.1.9)
   2-Oxoglutarate + L-Histidinol phosphate ⇌ L-glutamate + 3-(Imidazol-4-yl)-2-oxopropyl phosphate  (cytoplasm)
   Genes: 334390.5.836_9.peg

8. histidinol-phosphatase, EC 3.1.3.15
   H2O + L-Histidinol phosphate → L-Histidinol + phosphate  (cytoplasm)
   Genes: 334390.5.826_11.peg

9. histidinol dehydrogenase, EC 1.1.1.23
   H2O + L-Histidinol + 2 NAD+ → 3 H+ + L-histidine + 2 NADH  (cytoplasm)
   Genes: 334390.5.829_15.peg

10. L-histidinol:NAD+ oxidoreductase
   L-Histidinol + NAD+ ⇌ H+ + L-Histidinal + NADH  (cytoplasm)
   Genes: 334390.12.peg.875

11. L-histidinal:NAD+ oxidoreductase
   H2O + L-Histidinal + NAD+ → 2 H+ + L-histidine + NADH  (cytoplasm)
   Genes: 334390.12.peg.875

12. iad[c] amidohydrolase, EC 3.5.1.4
   H2O + Indole-3-acetamide → indole-3-acetate + Ammonium  (cytoplasm)
   Genes: 334390.12.peg.389

Subsystem: Histidine metabolism